Fructose and mannose metabolism in an organism or community that the file does not name
Subsystem of SRR9206458.asm1 (Gibbons-Lab/2021_microbiome_course_data), a genome-scale metabolic model of an organism or community that the file does not name. It holds 6 reactions and 4 genes.
The model file names no subsystems; reactions are grouped by the subsystem or pathway that their identifiers have in BiGG, VMH, KEGG or MetaCyc, so a group may be only a fragment of its pathway.

- ATP + D-Galactose => ADP + D-Galactose 6-phosphate + H+ in the cytosol. A6PAG, no gene assigned.
- CTP + D-Fructose 6-phosphate => CDP + D-Fructose 1,6-bisphosphate + H+ in the cytosol. CD6P, encoded by k141_25_85.
- D-Fructose 1-phosphate <=> Dihydroxyacetone phosphate + D-Glyceraldehyde in the cytosol. D Fructose 1 phosphate D glyceraldehyde 3 phosphate lyase (EC 4.1.2.13), encoded by k141_51_293.
- D-Fructose 6-phosphate + ITP => D-Fructose 1,6-bisphosphate + H+ + IDP in the cytosol. ID6P, encoded by k141_25_85.
- GTP + H+ + D-Mannose 1-phosphate => GDP-D-mannose + Diphosphate in the cytosol. Mannose 1 phosphate guanylyltransferase (EC 2.7.7.13), encoded by k141_30_24 or k141_52_1.
- D-Fructose 6-phosphate + UTP => D-Fructose 1,6-bisphosphate + H+ + UDP in the cytosol. UTP:D-fructose-6-phosphate 1-phosphotransferase EC:2.7.1.11, encoded by k141_25_85.